Transport, periplasmatic in Escherichia coli O111 H8 str CVM9570 (part 1 of 6)
Subsystem of AGORA2 Escherichia coli O111 H8 str CVM9570, a genome-scale metabolic model of Escherichia coli O111 H8 str CVM9570, version 2.01. It holds 1132 reactions.

- 1,5-Diaminopentane [extracellular space] <-> 1,5-Diaminopentane [periplasm]. 1,5-Diaminopentane diffusion extracellular to periplasm, no gene assigned.
- 1,5-Diaminopentane [cytosol] -> 1,5-Diaminopentane [periplasm]. 1,5-Diaminopentane (cadaverine) export, periplasmatic, no gene assigned.
- 1-hydroxy S-ibuprofen-glucuronide [extracellular space] <-> 1-hydroxy S-ibuprofen-glucuronide [periplasm]. 1-hydroxy S-ibuprofen-glucuronide diffusion extracellular to periplasm, no gene assigned.
- 1-hydroxy S-ibuprofen-glucuronide [periplasm] + H+ [periplasm] -> 1-hydroxy S-ibuprofen-glucuronide [cytosol] + H+ [cytosol]. Glucuronate transport in via proton symport (in),1-hydroxy S-ibuprofen-glucuronide, periplasmatic, no gene assigned.
- 1-hydroxy S-ibuprofen [cytosol] -> 1-hydroxy S-ibuprofen [periplasm]. beta-glucuronidase reaction product export,1-hydroxy S-ibuprofen, periplasmatic, no gene assigned.
- 1-hydroxy S-ibuprofen [extracellular space] <-> 1-hydroxy S-ibuprofen [periplasm]. 1-hydroxy S-ibuprofen diffusion extracellular to periplasm, no gene assigned.
- 1-OH-midazolam-glucuronide [extracellular space] <-> 1-OH-midazolam-glucuronide [periplasm]. 1-OH-midazolam-glucuronide diffusion extracellular to periplasm, no gene assigned.
- 1-OH-midazolam-glucuronide [periplasm] + H+ [periplasm] -> 1-OH-midazolam-glucuronide [cytosol] + H+ [cytosol]. Glucuronate transport in via proton symport 1-OH-midazolam-glucuronide, periplasmatic, no gene assigned.
- 1-OH-midazolam [cytosol] -> 1-OH-midazolam [periplasm]. beta-glucuronidase reaction product export 1-OH-midazolam, periplasmatic, no gene assigned.
- 1-OH-midazolam [extracellular space] <-> 1-OH-midazolam [periplasm]. 1-OH-midazolam diffusion extracellular to periplasm, no gene assigned.
- 2-Dehydro-3-deoxy-D-gluconate [extracellular space] <-> 2-Dehydro-3-deoxy-D-gluconate [periplasm]. 2-Dehydro-3-deoxy-D-gluconate diffusion extracellular to periplasm, no gene assigned.
- 2-Dehydro-3-deoxy-D-gluconate [periplasm] + H+ [periplasm] <-> 2-Dehydro-3-deoxy-D-gluconate [cytosol] + H+ [cytosol]. 2-dehydro-3-deoxy-D-gluconate transport via proton symport, reversible, periplasmatic, no gene assigned.
- 2-Demethylmenaquinone 8 [extracellular space] <-> 2-Demethylmenaquinone 8 [periplasm]. 2-Demethylmenaquinone 8 diffusion extracellular to periplasm, no gene assigned.
- 2-Demethylmenaquinone 8 [periplasm] + ATP [cytosol] + H2O [cytosol] -> 2-Demethylmenaquinone 8 [cytosol] + ADP [cytosol] + H+ [cytosol] + phosphate [cytosol]. 2-Demethylmenaquinone 8 uptake via ABC transporter, periplasmatic, no gene assigned.
- 2-hydroxy-atorvastatin-acyl-glucuronide [extracellular space] <-> 2-hydroxy-atorvastatin-acyl-glucuronide [periplasm]. 2-hydroxy-atorvastatin-acyl-glucuronide diffusion extracellular to periplasm, no gene assigned.
- 2-hydroxy-atorvastatin-acyl-glucuronide [periplasm] + H+ [periplasm] -> 2-hydroxy-atorvastatin-acyl-glucuronide [cytosol] + H+ [cytosol]. Glucuronate transport in via proton symport 2-hydroxy-atorvastatin-acyl-glucuronide, periplasmatic, no gene assigned.
- 2-hydroxy-atorvastatin-acid / ortho-hydroxy-atorvastatin acid [cytosol] -> 2-hydroxy-atorvastatin-acid / ortho-hydroxy-atorvastatin acid [periplasm]. beta-glucuronidase reaction product export 2-hydroxy-atorvastatin-acid / ortho-hydroxy-atorvastatin acid, periplasmatic, no gene assigned.
- 2-hydroxy-atorvastatin-acid / ortho-hydroxy-atorvastatin acid [extracellular space] <-> 2-hydroxy-atorvastatin-acid / ortho-hydroxy-atorvastatin acid [periplasm]. 2-hydroxy-atorvastatin-acid / ortho-hydroxy-atorvastatin acid diffusion extracellular to periplasm, no gene assigned.
- 2-hydroxy-atorvastatin-lactone-glucuronide [extracellular space] <-> 2-hydroxy-atorvastatin-lactone-glucuronide [periplasm]. 2-hydroxy-atorvastatin-lactone-glucuronide diffusion extracellular to periplasm, no gene assigned.
- 2-hydroxy-atorvastatin-lactone-glucuronide [periplasm] + H+ [periplasm] -> 2-hydroxy-atorvastatin-lactone-glucuronide [cytosol] + H+ [cytosol]. Glucuronate transport in via proton symport 2-hydroxy-atorvastatin-lactone-glucuronide, periplasmatic, no gene assigned.
- 2-hydroxy-atorvastatin-lactone / ortho-hydroxy-atorvastatin lactone [cytosol] -> 2-hydroxy-atorvastatin-lactone / ortho-hydroxy-atorvastatin lactone [periplasm]. beta-glucuronidase reaction product export 2-hydroxy-atorvastatin-lactone / ortho-hydroxy-atorvastatin lactone, periplasmatic, no gene assigned.
- 2-hydroxy-atorvastatin-lactone / ortho-hydroxy-atorvastatin lactone [extracellular space] <-> 2-hydroxy-atorvastatin-lactone / ortho-hydroxy-atorvastatin lactone [periplasm]. 2-hydroxy-atorvastatin-lactone / ortho-hydroxy-atorvastatin lactone diffusion extracellular to periplasm, no gene assigned.
- 2-hydroxy S-ibuprofen-glucuronide [extracellular space] <-> 2-hydroxy S-ibuprofen-glucuronide [periplasm]. 2-hydroxy S-ibuprofen-glucuronide diffusion extracellular to periplasm, no gene assigned.
- 2-hydroxy S-ibuprofen-glucuronide [periplasm] + H+ [periplasm] -> 2-hydroxy S-ibuprofen-glucuronide [cytosol] + H+ [cytosol]. Glucuronate transport in via proton symport (in),2-hydroxy S-ibuprofen-glucuronide, periplasmatic, no gene assigned.
- 2-hydroxy-S-ibuprofen [cytosol] -> 2-hydroxy-S-ibuprofen [periplasm]. beta-glucuronidase reaction product export,2-hydroxy-S-ibuprofen, periplasmatic, no gene assigned.
- 2-hydroxy-S-ibuprofen [extracellular space] <-> 2-hydroxy-S-ibuprofen [periplasm]. 2-hydroxy-S-ibuprofen diffusion extracellular to periplasm, no gene assigned.
- 2-Oxobutanoate [extracellular space] <-> 2-Oxobutanoate [periplasm]. 2-Oxobutanoate diffusion extracellular to periplasm, no gene assigned.
- 2-Oxobutanoate [periplasm] + H+ [periplasm] <-> 2-Oxobutanoate [cytosol] + H+ [cytosol]. 2-Oxobutanoate transport via proton symport, reversible, periplasmatic, no gene assigned.
- 2-Hydroxy Carbamazepine Glucuronide [extracellular space] <-> 2-Hydroxy Carbamazepine Glucuronide [periplasm]. 2-Hydroxy Carbamazepine Glucuronide diffusion extracellular to periplasm, no gene assigned.
- 2-Hydroxy Carbamazepine Glucuronide [periplasm] + H+ [periplasm] -> 2-Hydroxy Carbamazepine Glucuronide [cytosol] + H+ [cytosol]. Glucuronate transport in via proton symport 2-Hydroxy Carbamazepine Glucuronide, periplasmatic, no gene assigned.
- 2-Hydroxycarbamazepine [cytosol] -> 2-Hydroxycarbamazepine [periplasm]. beta-glucuronidase reaction product export 2-Hydroxycarbamazepine, periplasmatic, no gene assigned.
- 2-Hydroxycarbamazepine [extracellular space] <-> 2-Hydroxycarbamazepine [periplasm]. 2-Hydroxycarbamazepine diffusion extracellular to periplasm, no gene assigned.
- 2-Hydroxymetronidazole Glucuronide [extracellular space] <-> 2-Hydroxymetronidazole Glucuronide [periplasm]. 2-Hydroxymetronidazole Glucuronide diffusion extracellular to periplasm, no gene assigned.
- 2-Hydroxymetronidazole Glucuronide [periplasm] + H+ [periplasm] -> 2-Hydroxymetronidazole Glucuronide [cytosol] + H+ [cytosol]. Glucuronate transport in via proton symport 2-Hydroxymetronidazole Glucuronide, periplasmatic, no gene assigned.
- 2-Hydroxymetronidazole [cytosol] -> 2-Hydroxymetronidazole [periplasm]. beta-glucuronidase reaction product export 2-Hydroxymetronidazole, periplasmatic, no gene assigned.
- 2-Hydroxymetronidazole [extracellular space] <-> 2-Hydroxymetronidazole [periplasm]. 2-Hydroxymetronidazole diffusion extracellular to periplasm, no gene assigned.
- (3,4-dihydroxyphenyl)acetate [extracellular space] <-> (3,4-dihydroxyphenyl)acetate [periplasm]. (3,4-dihydroxyphenyl)acetate diffusion extracellular to periplasm, no gene assigned.
- (3,4-dihydroxyphenyl)acetate [periplasm] + H+ [periplasm] <-> (3,4-dihydroxyphenyl)acetate [cytosol] + H+ [cytosol]. (3,4-dihydroxyphenyl)acetate transport in via proton symport reversible, periplasmatic, no gene assigned.
- L-dopa [extracellular space] <-> L-dopa [periplasm]. L-dopa diffusion extracellular to periplasm, no gene assigned.
- L-dopa [periplasm] + Dopamine [cytosol] <-> L-dopa [cytosol] + Dopamine [periplasm]. L-Dopa/Dopamine antiport, periplasmatic, no gene assigned.
- Dopamine [extracellular space] <-> Dopamine [periplasm]. Dopamine diffusion extracellular to periplasm, no gene assigned.
- 3-hydroxy S-ibuprofen-glucuronide [extracellular space] <-> 3-hydroxy S-ibuprofen-glucuronide [periplasm]. 3-hydroxy S-ibuprofen-glucuronide diffusion extracellular to periplasm, no gene assigned.
- 3-hydroxy S-ibuprofen-glucuronide [periplasm] + H+ [periplasm] -> 3-hydroxy S-ibuprofen-glucuronide [cytosol] + H+ [cytosol]. Glucuronate transport in via proton symport (in),3-hydroxy S-ibuprofen-glucuronide, periplasmatic, no gene assigned.
- 3-hydroxy S-ibuprofen [cytosol] -> 3-hydroxy S-ibuprofen [periplasm]. beta-glucuronidase reaction product export,3-hydroxy S-ibuprofen, periplasmatic, no gene assigned.
- 3-hydroxy S-ibuprofen [extracellular space] <-> 3-hydroxy S-ibuprofen [periplasm]. 3-hydroxy S-ibuprofen diffusion extracellular to periplasm, no gene assigned.
- 3-Hydroxyphenylacetate [extracellular space] <-> 3-Hydroxyphenylacetate [periplasm]. 3-Hydroxyphenylacetate diffusion extracellular to periplasm, no gene assigned.
- 3-Hydroxyphenylacetate [periplasm] + H+ [periplasm] <-> 3-Hydroxyphenylacetate [cytosol] + H+ [cytosol]. 3-Hydroxyphenylacetate transport in via proton symport reversible, periplasmatic, no gene assigned.
- 3-methoxy-acetaminophen [cytosol] -> 3-methoxy-acetaminophen [periplasm]. beta-glucuronidase reaction product export 3-methoxy-acetaminophen, periplasmatic, no gene assigned.
- 3-methoxy-acetaminophen [extracellular space] <-> 3-methoxy-acetaminophen [periplasm]. 3-methoxy-acetaminophen diffusion extracellular to periplasm, no gene assigned.
- 3-Hydroxy Carbamazepine Glucuronide [extracellular space] <-> 3-Hydroxy Carbamazepine Glucuronide [periplasm]. 3-Hydroxy Carbamazepine Glucuronide diffusion extracellular to periplasm, no gene assigned.
- 3-Hydroxy Carbamazepine Glucuronide [periplasm] + H+ [periplasm] -> 3-Hydroxy Carbamazepine Glucuronide [cytosol] + H+ [cytosol]. Glucuronate transport in via proton symport 3-Hydroxy Carbamazepine Glucuronide, periplasmatic, no gene assigned.
- 3-Hydroxycarbamazepine [cytosol] -> 3-Hydroxycarbamazepine [periplasm]. beta-glucuronidase reaction product export 3-Hydroxycarbamazepine, periplasmatic, no gene assigned.
- 3-Hydroxycarbamazepine [extracellular space] <-> 3-Hydroxycarbamazepine [periplasm]. 3-Hydroxycarbamazepine diffusion extracellular to periplasm, no gene assigned.
- 3-Hydroxydesloratadine Glucuronide [extracellular space] <-> 3-Hydroxydesloratadine Glucuronide [periplasm]. 3-Hydroxydesloratadine Glucuronide diffusion extracellular to periplasm, no gene assigned.
- 3-Hydroxydesloratadine Glucuronide [periplasm] + H+ [periplasm] -> 3-Hydroxydesloratadine Glucuronide [cytosol] + H+ [cytosol]. Glucuronate transport in via proton symport 3-Hydroxydesloratadine Glucuronide, periplasmatic, no gene assigned.
- 3-Hydroxydesloratadine [cytosol] -> 3-Hydroxydesloratadine [periplasm]. beta-glucuronidase reaction product export 3-Hydroxydesloratadine, periplasmatic, no gene assigned.
- 3-Hydroxydesloratadine [extracellular space] <-> 3-Hydroxydesloratadine [periplasm]. 3-Hydroxydesloratadine diffusion extracellular to periplasm, no gene assigned.
- 3-Hydroxy N-Desethylamiodarone Glucuronide (3-Hydroxy_MDEA_Glc) (M15) [extracellular space] <-> 3-Hydroxy N-Desethylamiodarone Glucuronide (3-Hydroxy_MDEA_Glc) (M15) [periplasm]. 3-Hydroxy N-Desethylamiodarone Glucuronide (3-Hydroxy_MDEA_Glc) (M15) diffusion extracellular to periplasm, no gene assigned.
- 3-Hydroxy N-Desethylamiodarone Glucuronide (3-Hydroxy_MDEA_Glc) (M15) [periplasm] + H+ [periplasm] -> 3-Hydroxy N-Desethylamiodarone Glucuronide (3-Hydroxy_MDEA_Glc) (M15) [cytosol] + H+ [cytosol]. Glucuronate transport in via proton symport 3-Hydroxy N-Desethylamiodarone Glucuronide (3-Hydroxy_MDEA_Glc) (M15), periplasmatic, no gene assigned.
- 3-Hydroxy N-Desethylamiodarone (3-Hydroxy_MDEA) (M8) [cytosol] -> 3-Hydroxy N-Desethylamiodarone (3-Hydroxy_MDEA) (M8) [periplasm]. beta-glucuronidase reaction product export 3-Hydroxy N-Desethylamiodarone (3-Hydroxy_MDEA) (M8), periplasmatic, no gene assigned.
- 3-Hydroxy N-Desethylamiodarone (3-Hydroxy_MDEA) (M8) [extracellular space] <-> 3-Hydroxy N-Desethylamiodarone (3-Hydroxy_MDEA) (M8) [periplasm]. 3-Hydroxy N-Desethylamiodarone (3-Hydroxy_MDEA) (M8) diffusion extracellular to periplasm, no gene assigned.
- 3-Hydroxymorphinan O-Glucuronide [extracellular space] <-> 3-Hydroxymorphinan O-Glucuronide [periplasm]. 3-Hydroxymorphinan O-Glucuronide diffusion extracellular to periplasm, no gene assigned.
- 3-Hydroxymorphinan O-Glucuronide [periplasm] + H+ [periplasm] -> 3-Hydroxymorphinan O-Glucuronide [cytosol] + H+ [cytosol]. Glucuronate transport in via proton symport 3-Hydroxymorphinan O-Glucuronide, periplasmatic, no gene assigned.
- 3-Hydroxymorphinan [cytosol] -> 3-Hydroxymorphinan [periplasm]. beta-glucuronidase reaction product export 3-Hydroxymorphinan, periplasmatic, no gene assigned.
- 3-Hydroxymorphinan [extracellular space] <-> 3-Hydroxymorphinan [periplasm]. 3-Hydroxymorphinan diffusion extracellular to periplasm, no gene assigned.
- 4-Aminobutanoate [extracellular space] <-> 4-Aminobutanoate [periplasm]. 4-Aminobutanoate diffusion extracellular to periplasm, no gene assigned.
- 4-Aminobutanoate [periplasm] + H+ [periplasm] -> 4-Aminobutanoate [cytosol] + H+ [cytosol]. 4-aminobutyrate reversible transport in via proton symport, irreversible, periplasmatic, no gene assigned.
- 4-Aminobutanoate [cytosol] + L-glutamate [periplasm] <-> 4-Aminobutanoate [periplasm] + L-glutamate [cytosol]. 4-aminobutyrate/glutamate antiport, periplasmatic, no gene assigned.
- 4-Aminobenzoate [extracellular space] <-> 4-Aminobenzoate [periplasm]. 4-Aminobenzoate diffusion extracellular to periplasm, no gene assigned.
- 4-Aminobenzoate [periplasm] + H+ [periplasm] -> 4-Aminobenzoate [cytosol] + H+ [cytosol]. 4-aminobenzoic acid transport via proton symport, periplasmatic, no gene assigned.
- 4-Dehydroxytempol 1-O-Glucuronide [extracellular space] <-> 4-Dehydroxytempol 1-O-Glucuronide [periplasm]. 4-Dehydroxytempol 1-O-Glucuronide diffusion extracellular to periplasm, no gene assigned.
- 4-Dehydroxytempol 1-O-Glucuronide [periplasm] + H+ [periplasm] -> 4-Dehydroxytempol 1-O-Glucuronide [cytosol] + H+ [cytosol]. Glucuronate transport in via proton symport 4-Dehydroxytempol 1-O-Glucuronide, periplasmatic, no gene assigned.
- 4-Dehydroxytempol [cytosol] -> 4-Dehydroxytempol [periplasm]. beta-glucuronidase reaction product export 4-Dehydroxytempol, periplasmatic, no gene assigned.
- 4-Dehydroxytempol [extracellular space] <-> 4-Dehydroxytempol [periplasm]. 4-Dehydroxytempol diffusion extracellular to periplasm, no gene assigned.
- 4-OH-midazolam-glucuronide [extracellular space] <-> 4-OH-midazolam-glucuronide [periplasm]. 4-OH-midazolam-glucuronide diffusion extracellular to periplasm, no gene assigned.
- 4-OH-midazolam-glucuronide [periplasm] + H+ [periplasm] -> 4-OH-midazolam-glucuronide [cytosol] + H+ [cytosol]. Glucuronate transport in via proton symport 4-OH-midazolam-glucuronide, periplasmatic, no gene assigned.
- 4-OH-midazolam [cytosol] -> 4-OH-midazolam [periplasm]. beta-glucuronidase reaction product export 4-OH-midazolam, periplasmatic, no gene assigned.
- 4-OH-midazolam [extracellular space] <-> 4-OH-midazolam [periplasm]. 4-OH-midazolam diffusion extracellular to periplasm, no gene assigned.
- 4-Hydroxydiclofenac Glucuronide [extracellular space] <-> 4-Hydroxydiclofenac Glucuronide [periplasm]. 4-Hydroxydiclofenac Glucuronide diffusion extracellular to periplasm, no gene assigned.
- 4-Hydroxydiclofenac Glucuronide [periplasm] + H+ [periplasm] -> 4-Hydroxydiclofenac Glucuronide [cytosol] + H+ [cytosol]. Glucuronate transport in via proton symport 4-Hydroxydiclofenac Glucuronide, periplasmatic, no gene assigned.
- 4-Hydroxydiclofenac [cytosol] -> 4-Hydroxydiclofenac [periplasm]. beta-glucuronidase reaction product export 4-Hydroxydiclofenac, periplasmatic, no gene assigned.
- 4-Hydroxydiclofenac [extracellular space] <-> 4-Hydroxydiclofenac [periplasm]. 4-Hydroxydiclofenac diffusion extracellular to periplasm, no gene assigned.
- 4-Hydroxybenzyl Ketoprofen Glucuronide [extracellular space] <-> 4-Hydroxybenzyl Ketoprofen Glucuronide [periplasm]. 4-Hydroxybenzyl Ketoprofen Glucuronide diffusion extracellular to periplasm, no gene assigned.
- 4-Hydroxybenzyl Ketoprofen Glucuronide [periplasm] + H+ [periplasm] -> 4-Hydroxybenzyl Ketoprofen Glucuronide [cytosol] + H+ [cytosol]. Glucuronate transport in via proton symport 4-Hydroxybenzyl Ketoprofen Glucuronide, periplasmatic, no gene assigned.
- 4-Hydroxybenzyl Ketoprofen [cytosol] -> 4-Hydroxybenzyl Ketoprofen [periplasm]. beta-glucuronidase reaction product export 4-Hydroxybenzyl Ketoprofen, periplasmatic, no gene assigned.
- 4-Hydroxybenzyl Ketoprofen [extracellular space] <-> 4-Hydroxybenzyl Ketoprofen [periplasm]. 4-Hydroxybenzyl Ketoprofen diffusion extracellular to periplasm, no gene assigned.
- 4-Hydroxy Levamisole Glucuronide [extracellular space] <-> 4-Hydroxy Levamisole Glucuronide [periplasm]. 4-Hydroxy Levamisole Glucuronide diffusion extracellular to periplasm, no gene assigned.
- 4-Hydroxy Levamisole Glucuronide [periplasm] + H+ [periplasm] -> 4-Hydroxy Levamisole Glucuronide [cytosol] + H+ [cytosol]. Glucuronate transport in via proton symport 4-Hydroxy Levamisole Glucuronide, periplasmatic, no gene assigned.
- 4-Hydroxy Levamisole (M1) [cytosol] -> 4-Hydroxy Levamisole (M1) [periplasm]. beta-glucuronidase reaction product export 4-Hydroxy Levamisole (M1), periplasmatic, no gene assigned.
- 4-Hydroxy Levamisole (M1) [extracellular space] <-> 4-Hydroxy Levamisole (M1) [periplasm]. 4-Hydroxy Levamisole (M1) diffusion extracellular to periplasm, no gene assigned.
- 4-Hydroxymethamphetamine Glucuronide [extracellular space] <-> 4-Hydroxymethamphetamine Glucuronide [periplasm]. 4-Hydroxymethamphetamine Glucuronide diffusion extracellular to periplasm, no gene assigned.
- 4-Hydroxymethamphetamine Glucuronide [periplasm] + H+ [periplasm] -> 4-Hydroxymethamphetamine Glucuronide [cytosol] + H+ [cytosol]. Glucuronate transport in via proton symport 4-Hydroxymethamphetamine Glucuronide, periplasmatic, no gene assigned.
- 4-Hydroxymethamphetamine [cytosol] -> 4-Hydroxymethamphetamine [periplasm]. beta-glucuronidase reaction product export 4-Hydroxymethamphetamine, periplasmatic, no gene assigned.
- 4-Hydroxymethamphetamine [extracellular space] <-> 4-Hydroxymethamphetamine [periplasm]. 4-Hydroxymethamphetamine diffusion extracellular to periplasm, no gene assigned.
- 4-Hydroxypropranolol Glucuronide [extracellular space] <-> 4-Hydroxypropranolol Glucuronide [periplasm]. 4-Hydroxypropranolol Glucuronide diffusion extracellular to periplasm, no gene assigned.
- 4-Hydroxypropranolol Glucuronide [periplasm] + H+ [periplasm] -> 4-Hydroxypropranolol Glucuronide [cytosol] + H+ [cytosol]. Glucuronate transport in via proton symport 4-Hydroxypropranolol Glucuronide, periplasmatic, no gene assigned.
- 4-Hydroxypropanolol [cytosol] -> 4-Hydroxypropanolol [periplasm]. beta-glucuronidase reaction product export 4-Hydroxypropanolol, periplasmatic, no gene assigned.
- 4-Hydroxypropanolol [extracellular space] <-> 4-Hydroxypropanolol [periplasm]. 4-Hydroxypropanolol diffusion extracellular to periplasm, no gene assigned.
- 4-Hydroxy Triazolam Glucuronide [extracellular space] <-> 4-Hydroxy Triazolam Glucuronide [periplasm]. 4-Hydroxy Triazolam Glucuronide diffusion extracellular to periplasm, no gene assigned.
- 4-Hydroxy Triazolam Glucuronide [periplasm] + H+ [periplasm] -> 4-Hydroxy Triazolam Glucuronide [cytosol] + H+ [cytosol]. Glucuronate transport in via proton symport 4-Hydroxy Triazolam Glucuronide, periplasmatic, no gene assigned.
- 4-Hydroxytriazolam [cytosol] -> 4-Hydroxytriazolam [periplasm]. beta-glucuronidase reaction product export 4-Hydroxytriazolam, periplasmatic, no gene assigned.
- 4-Hydroxytriazolam [extracellular space] <-> 4-Hydroxytriazolam [periplasm]. 4-Hydroxytriazolam diffusion extracellular to periplasm, no gene assigned.
- 4-Hydroxyvoriconazole Glucuronide [extracellular space] <-> 4-Hydroxyvoriconazole Glucuronide [periplasm]. 4-Hydroxyvoriconazole Glucuronide diffusion extracellular to periplasm, no gene assigned.
- 4-Hydroxyvoriconazole Glucuronide [periplasm] + H+ [periplasm] -> 4-Hydroxyvoriconazole Glucuronide [cytosol] + H+ [cytosol]. Glucuronate transport in via proton symport 4-Hydroxyvoriconazole Glucuronide, periplasmatic, no gene assigned.
- 4-Hydroxyvoriconazole [cytosol] -> 4-Hydroxyvoriconazole [periplasm]. beta-glucuronidase reaction product export 4-Hydroxyvoriconazole, periplasmatic, no gene assigned.
- 4-Hydroxyvoriconazole [extracellular space] <-> 4-Hydroxyvoriconazole [periplasm]. 4-Hydroxyvoriconazole diffusion extracellular to periplasm, no gene assigned.
- 5-Fluorouracil [extracellular space] <-> 5-Fluorouracil [periplasm]. 5-Fluorouracil diffusion extracellular to periplasm, no gene assigned.
- 5-Fluorouracil [periplasm] <-> 5-Fluorouracil [cytosol]. 5-Fluorouracil transport via Faciliated Diffusion, periplasmatic, no gene assigned.
- 5-Methyltetrahydrofolate [extracellular space] <-> 5-Methyltetrahydrofolate [periplasm]. 5-Methyltetrahydrofolate diffusion extracellular to periplasm, no gene assigned.
- 5-hydroxy-fluvastatin-glucuronide [extracellular space] <-> 5-hydroxy-fluvastatin-glucuronide [periplasm]. 5-hydroxy-fluvastatin-glucuronide diffusion extracellular to periplasm, no gene assigned.
- 5-hydroxy-fluvastatin-glucuronide [periplasm] + H+ [periplasm] -> 5-hydroxy-fluvastatin-glucuronide [cytosol] + H+ [cytosol]. Glucuronate transport in via proton symport 5-hydroxy-fluvastatin-glucuronide, periplasmatic, no gene assigned.
- 5-hydroxy-fluvastatin [cytosol] -> 5-hydroxy-fluvastatin [periplasm]. beta-glucuronidase reaction product export 5-hydroxy-fluvastatin, periplasmatic, no gene assigned.
- 5-hydroxy-fluvastatin [extracellular space] <-> 5-hydroxy-fluvastatin [periplasm]. 5-hydroxy-fluvastatin diffusion extracellular to periplasm, no gene assigned.
- 5-Hydroxy-Sulfapyridine-O-Glucuronide [extracellular space] <-> 5-Hydroxy-Sulfapyridine-O-Glucuronide [periplasm]. 5-Hydroxy-Sulfapyridine-O-Glucuronide diffusion extracellular to periplasm, no gene assigned.
- 5-Hydroxy-Sulfapyridine-O-Glucuronide [periplasm] + H+ [periplasm] -> 5-Hydroxy-Sulfapyridine-O-Glucuronide [cytosol] + H+ [cytosol]. Glucuronate transport in via proton symport 5-Hydroxy-Sulfapyridine-O-Glucuronide, periplasmatic, no gene assigned.
- 5-Hydroxy-Sulfapyridine [cytosol] -> 5-Hydroxy-Sulfapyridine [periplasm]. beta-glucuronidase reaction product export 5-Hydroxy-Sulfapyridine, periplasmatic, no gene assigned.
- 5-Hydroxy-Sulfapyridine [extracellular space] <-> 5-Hydroxy-Sulfapyridine [periplasm]. 5-Hydroxy-Sulfapyridine diffusion extracellular to periplasm, no gene assigned.
- 6-beta-OH-gliclazide-glucuronide [extracellular space] <-> 6-beta-OH-gliclazide-glucuronide [periplasm]. 6-beta-OH-gliclazide-glucuronide diffusion extracellular to periplasm, no gene assigned.
- 6-beta-OH-gliclazide-glucuronide [periplasm] + H+ [periplasm] -> 6-beta-OH-gliclazide-glucuronide [cytosol] + H+ [cytosol]. Glucuronate transport in via proton symport 6-beta-OH-gliclazide-glucuronide, periplasmatic, no gene assigned.
- 6-beta-OH-gliclazide [cytosol] -> 6-beta-OH-gliclazide [periplasm]. beta-glucuronidase reaction product export 6-beta-OH-gliclazide, periplasmatic, no gene assigned.
- 6-beta-OH-gliclazide [extracellular space] <-> 6-beta-OH-gliclazide [periplasm]. 6-beta-OH-gliclazide diffusion extracellular to periplasm, no gene assigned.
- 6-hydroxy-fluvastatin-glucuronide [extracellular space] <-> 6-hydroxy-fluvastatin-glucuronide [periplasm]. 6-hydroxy-fluvastatin-glucuronide diffusion extracellular to periplasm, no gene assigned.
- 6-hydroxy-fluvastatin-glucuronide [periplasm] + H+ [periplasm] -> 6-hydroxy-fluvastatin-glucuronide [cytosol] + H+ [cytosol]. Glucuronate transport in via proton symport 6-hydroxy-fluvastatin-glucuronide, periplasmatic, no gene assigned.
- 6-hydroxy-fluvastatin [cytosol] -> 6-hydroxy-fluvastatin [periplasm]. beta-glucuronidase reaction product export 6-hydroxy-fluvastatin, periplasmatic, no gene assigned.
- 6-hydroxy-fluvastatin [extracellular space] <-> 6-hydroxy-fluvastatin [periplasm]. 6-hydroxy-fluvastatin diffusion extracellular to periplasm, no gene assigned.
- 7-Aminoclonazepam [extracellular space] <-> 7-Aminoclonazepam [periplasm]. 7-Aminoclonazepam diffusion extracellular to periplasm, no gene assigned.
- 7-beta-OH-gliclazide-glucuronide [extracellular space] <-> 7-beta-OH-gliclazide-glucuronide [periplasm]. 7-beta-OH-gliclazide-glucuronide diffusion extracellular to periplasm, no gene assigned.
- 7-beta-OH-gliclazide-glucuronide [periplasm] + H+ [periplasm] -> 7-beta-OH-gliclazide-glucuronide [cytosol] + H+ [cytosol]. Glucuronate transport in via proton symport (in),7-beta-OH-gliclazide-glucuronide, periplasmatic, no gene assigned.
- 7-beta-OH-gliclazide [cytosol] -> 7-beta-OH-gliclazide [periplasm]. beta-glucuronidase reaction product export,7-beta-OH-gliclazide, periplasmatic, no gene assigned.
- 7-beta-OH-gliclazide [extracellular space] <-> 7-beta-OH-gliclazide [periplasm]. 7-beta-OH-gliclazide diffusion extracellular to periplasm, no gene assigned.
- 7-Dehydrochenodeoxycholate [extracellular space] <-> 7-Dehydrochenodeoxycholate [periplasm]. 7-Dehydrochenodeoxycholate diffusion extracellular to periplasm, no gene assigned.
- 3alpha,12alpha-Dihydroxy-7-oxo-5beta-cholanate [extracellular space] <-> 3alpha,12alpha-Dihydroxy-7-oxo-5beta-cholanate [periplasm]. 3alpha,12alpha-Dihydroxy-7-oxo-5beta-cholanate diffusion extracellular to periplasm, no gene assigned.
- 3alpha,12alpha-Dihydroxy-7-oxo-5beta-cholanate [periplasm] + H+ [periplasm] <-> 3alpha,12alpha-Dihydroxy-7-oxo-5beta-cholanate [cytosol] + H+ [cytosol]. Bile acid transport, 7-Dehydrocholate, periplasmatic, no gene assigned.
- 7-hydroxy-Efavirenz Glucuronide [extracellular space] <-> 7-hydroxy-Efavirenz Glucuronide [periplasm]. 7-hydroxy-Efavirenz Glucuronide diffusion extracellular to periplasm, no gene assigned.
- 7-hydroxy-Efavirenz Glucuronide [periplasm] + H+ [periplasm] -> 7-hydroxy-Efavirenz Glucuronide [cytosol] + H+ [cytosol]. Glucuronate transport in via proton symport 7-hydroxy-Efavirenz Glucuronide, periplasmatic, no gene assigned.
- 7-hydroxy-Efavirenz [cytosol] -> 7-hydroxy-Efavirenz [periplasm]. beta-glucuronidase reaction product export 7-hydroxy-Efavirenz, periplasmatic, no gene assigned.
- 7-hydroxy-Efavirenz [extracellular space] <-> 7-hydroxy-Efavirenz [periplasm]. 7-hydroxy-Efavirenz diffusion extracellular to periplasm, no gene assigned.
- 8,14-Dihydroxyefavirenz Glucuronide [extracellular space] <-> 8,14-Dihydroxyefavirenz Glucuronide [periplasm]. 8,14-Dihydroxyefavirenz Glucuronide diffusion extracellular to periplasm, no gene assigned.
- 8,14-Dihydroxyefavirenz Glucuronide [periplasm] + H+ [periplasm] -> 8,14-Dihydroxyefavirenz Glucuronide [cytosol] + H+ [cytosol]. Glucuronate transport in via proton symport 8 14-Dihydroxyefavirenz Glucuronide, periplasmatic, no gene assigned.
- 8,14-Dihydroxyefavirenz [cytosol] -> 8,14-Dihydroxyefavirenz [periplasm]. beta-glucuronidase reaction product export 8 14-Dihydroxyefavirenz, periplasmatic, no gene assigned.
- 8,14-Dihydroxyefavirenz [extracellular space] <-> 8,14-Dihydroxyefavirenz [periplasm]. 8,14-Dihydroxyefavirenz diffusion extracellular to periplasm, no gene assigned.
- 8-hydroxy-Efavirenz Glucuronide [extracellular space] <-> 8-hydroxy-Efavirenz Glucuronide [periplasm]. 8-hydroxy-Efavirenz Glucuronide diffusion extracellular to periplasm, no gene assigned.
- 8-hydroxy-Efavirenz Glucuronide [periplasm] + H+ [periplasm] -> 8-hydroxy-Efavirenz Glucuronide [cytosol] + H+ [cytosol]. Glucuronate transport in via proton symport 8-hydroxy-Efavirenz Glucuronide, periplasmatic, no gene assigned.
- 8-hydroxy-Efavirenz [cytosol] -> 8-hydroxy-Efavirenz [periplasm]. beta-glucuronidase reaction product export 8-hydroxy-Efavirenz, periplasmatic, no gene assigned.
- 8-hydroxy-Efavirenz [extracellular space] <-> 8-hydroxy-Efavirenz [periplasm]. 8-hydroxy-Efavirenz diffusion extracellular to periplasm, no gene assigned.
- Acetaldehyde [extracellular space] <-> Acetaldehyde [periplasm]. acetaldehyde diffusion extracellular to periplasm, no gene assigned.
- Acetaldehyde [periplasm] <-> Acetaldehyde [cytosol]. Acetaldehyde Reversible Transport, periplasmatic, no gene assigned.
- N-acetyl-D-glucosamine [extracellular space] <-> N-acetyl-D-glucosamine [periplasm]. N-acetyl-D-glucosamine diffusion extracellular to periplasm, no gene assigned.
- N-acetyl-D-glucosamine [periplasm] + Phosphoenolpyruvate [cytosol] -> N-acetyl-D-glucosamine 6-phosphate(2-) [cytosol] + Pyruvate [cytosol]. N-Acetyl-D-glucosamine transport via PEP:Pyr PTS, periplasmatic, no gene assigned.
- Acetaminophen glucuronide [extracellular space] <-> Acetaminophen glucuronide [periplasm]. Acetaminophen glucuronide diffusion extracellular to periplasm, no gene assigned.
- Acetaminophen glucuronide [periplasm] + H+ [periplasm] -> Acetaminophen glucuronide [cytosol] + H+ [cytosol]. Glucuronate transport in via proton symport Acetaminophen glucuronide, periplasmatic, no gene assigned.
- Acetaminophen Glucuronide [extracellular space] <-> Acetaminophen Glucuronide [periplasm]. Acetaminophen Glucuronide diffusion extracellular to periplasm, no gene assigned.
- Acetaminophen Glucuronide [periplasm] + H+ [periplasm] -> Acetaminophen Glucuronide [cytosol] + H+ [cytosol]. Glucuronate transport in via proton symport Acetaminophen Glucuronide, periplasmatic, no gene assigned.
- acetaminophen/ paracetamol [cytosol] -> acetaminophen/ paracetamol [periplasm]. beta-glucuronidase reaction product export Acetaminophen, periplasmatic, no gene assigned.
- acetaminophen/ paracetamol [extracellular space] <-> acetaminophen/ paracetamol [periplasm]. acetaminophen/ paracetamol diffusion extracellular to periplasm, no gene assigned.
- Acetyl 4-Aminobenzoylglycine Glucuronide [extracellular space] <-> Acetyl 4-Aminobenzoylglycine Glucuronide [periplasm]. Acetyl 4-Aminobenzoylglycine Glucuronide diffusion extracellular to periplasm, no gene assigned.
- Acetyl 4-Aminobenzoylglycine Glucuronide [periplasm] + H+ [periplasm] -> Acetyl 4-Aminobenzoylglycine Glucuronide [cytosol] + H+ [cytosol]. Glucuronate transport in via proton symport Acetyl 4-Aminobenzoylglycine Glucuronide, periplasmatic, no gene assigned.
- Acetyl 4-Aminobenzoylglycine [cytosol] -> Acetyl 4-Aminobenzoylglycine [periplasm]. beta-glucuronidase reaction product export Acetyl 4-Aminobenzoylglycine, periplasmatic, no gene assigned.
- Acetyl 4-Aminobenzoylglycine [extracellular space] <-> Acetyl 4-Aminobenzoylglycine [periplasm]. Acetyl 4-Aminobenzoylglycine diffusion extracellular to periplasm, no gene assigned.
- Acetate [extracellular space] <-> Acetate [periplasm]. acetate diffusion extracellular to periplasm, no gene assigned.
- Acetate [periplasm] <-> Acetate [cytosol]. acetate transporter, periplasmatic, no gene assigned.
- Adenosine [extracellular space] <-> Adenosine [periplasm]. Adenosine diffusion extracellular to periplasm, no gene assigned.
- Adenosine [periplasm] + H+ [periplasm] <-> Adenosine [cytosol] + H+ [cytosol]. Adenosine Transport Cnt3, periplasmatic, no gene assigned.
- Adenosylcobalamin [extracellular space] <-> Adenosylcobalamin [periplasm]. Adenosylcobalamin diffusion extracellular to periplasm, no gene assigned.
- Adenosylcobalamin [periplasm] + ATP [cytosol] + H2O [cytosol] -> Adenosylcobalamin [cytosol] + ADP [cytosol] + H+ [cytosol] + phosphate [cytosol]. Adenosylcobalamin transport via ABC system, periplasmatic, no gene assigned.
- Adenosylcobalamin [cytosol] -> Adenosylcobalamin [periplasm]. Release of B12 by SIMPle Diffusion, periplasmatic, no gene assigned.
- 2-Oxoglutarate [extracellular space] <-> 2-Oxoglutarate [periplasm]. 2-Oxoglutarate diffusion extracellular to periplasm, no gene assigned.
- 2-Oxoglutarate [periplasm] + H+ [periplasm] <-> 2-Oxoglutarate [cytosol] + H+ [cytosol]. 2-oxoglutarate reversible transport via symport, periplasmatic, no gene assigned.
- L-alanyl-L-aspartate [extracellular space] <-> L-alanyl-L-aspartate [periplasm]. L-alanyl-L-aspartate diffusion extracellular to periplasm, no gene assigned.
- L-alanyl-L-aspartate [periplasm] + ATP [cytosol] + H2O [cytosol] -> ADP [cytosol] + L-alanyl-L-aspartate [cytosol] + H+ [cytosol] + phosphate [cytosol]. L-alanyl-L-aspartate transport via ABC system, periplasmatic, no gene assigned.
- L-alanyl-L-glutamine [extracellular space] <-> L-alanyl-L-glutamine [periplasm]. L-alanyl-L-glutamine diffusion extracellular to periplasm, no gene assigned.
- L-alanyl-L-glutamine [periplasm] + ATP [cytosol] + H2O [cytosol] -> ADP [cytosol] + L-alanyl-L-glutamine [cytosol] + H+ [cytosol] + phosphate [cytosol]. L-alanyl-L-glutamine transport via ABC system, periplasmatic, no gene assigned.
- L-alanyl-L-glutamate [extracellular space] <-> L-alanyl-L-glutamate [periplasm]. L-alanyl-L-glutamate diffusion extracellular to periplasm, no gene assigned.
- L-alanyl-L-glutamate [periplasm] + ATP [cytosol] + H2O [cytosol] -> ADP [cytosol] + L-alanyl-L-glutamate [cytosol] + H+ [cytosol] + phosphate [cytosol]. L-alanyl-L-glutamate transport via ABC system, periplasmatic, no gene assigned.